One subsystem of KBase model GCF_000175095.2, a genome-scale metabolic model of Nitrosomonas sp. AL212: 3 reactions and 3 genes.
The model file names no subsystems; reactions are grouped by the subsystem or pathway that their identifiers have in BiGG, VMH, KEGG or MetaCyc, so a group may be only a fragment of its pathway.

reaction | equation | compartment | EC | gene rule | PMID
6-Carboxyhexanoyl-CoA:L-alanine C-carboxyhexanoyltransferase (decarboxylating) | L-Alanine + H+ + Pimeloyl-CoA => CoA + CO2 + 8-Amino-7-oxononanoate | cytosol | 2.3.1.47 | NAL212_RS05045 | -
S-Adenosyl-L-methionine:8-amino-7-oxononanoate aminotransferase | S-Adenosyl-L-methionine + 8-Amino-7-oxononanoate <=> 7-8-Diaminononanoate + S-Adenosyl-4-methylthio-2-oxobutanoate | cytosol | 2.6.1.62 | NAL212_RS08485 | -
7,8-Diaminononanoate:carbon-dioxide cyclo-ligase | ATP + CO2 + 7-8-Diaminononanoate => ADP + Phosphate + 3 H+ + Dethiobiotin | cytosol | 6.3.3.3 | NAL212_RS05060 | -

Genes: NAL212_RS08485, NAL212_RS05060, NAL212_RS05045

Subsystem: Biotin metabolism